AGORA2 Escherichia coli P12b: Transport, periplasmatic (part 1 of 2)
Organism: Escherichia coli P12b
465 reactions.

reaction | equation | compartment | EC | gene rule | PMID
1,5-Diaminopentane diffusion extracellular to periplasm | 1,5-Diaminopentane [extracellular space] <=> 1,5-Diaminopentane [periplasm] | several | - | - | -
Lysine/Cadaverine antiporter, periplasmatic | 1,5-Diaminopentane [cytosol] + H+ [periplasm] + L-lysine [periplasm] <=> 1,5-Diaminopentane [periplasm] + H+ [cytosol] + L-lysine [cytosol] | several | - | - | -
L-lysine reversible transport via proton symport, periplasmatic | H+ [periplasm] + L-lysine [periplasm] <=> H+ [cytosol] + L-lysine [cytosol] | several | - | - | -
L-lysine transport out via proton antiport (cytoplasm to extracellular), periplasmatic | H+ [periplasm] + L-lysine [cytosol] => H+ [cytosol] + L-lysine [periplasm] | several | - | - | -
L-lysine diffusion extracellular to periplasm | L-lysine [extracellular space] <=> L-lysine [periplasm] | several | - | - | -
L-lysine transport via ABC system, periplasmatic | ATP [cytosol] + H2O [cytosol] + L-lysine [periplasm] => ADP [cytosol] + H+ [cytosol] + L-lysine [cytosol] + phosphate [cytosol] | several | 3.6.3.21 | - | -
1,5-Diaminopentane (cadaverine) export, periplasmatic | 1,5-Diaminopentane [cytosol] => 1,5-Diaminopentane [periplasm] | several | - | - | -
meso-2,6-Diaminoheptanedioate diffusion extracellular to periplasm | meso-2,6-Diaminoheptanedioate [extracellular space] <=> meso-2,6-Diaminoheptanedioate [periplasm] | several | - | - | -
meso-2,6-Diaminoheptanedioate transport via proton symport, reversible, periplasmatic | meso-2,6-Diaminoheptanedioate [periplasm] + H+ [periplasm] <=> meso-2,6-Diaminoheptanedioate [cytosol] + H+ [cytosol] | several | - | - | -
2-Dehydro-3-deoxy-D-gluconate diffusion extracellular to periplasm | 2-Dehydro-3-deoxy-D-gluconate [extracellular space] <=> 2-Dehydro-3-deoxy-D-gluconate [periplasm] | several | - | - | -
2-dehydro-3-deoxy-D-gluconate transport via proton symport, reversible, periplasmatic | 2-Dehydro-3-deoxy-D-gluconate [periplasm] + H+ [periplasm] <=> 2-Dehydro-3-deoxy-D-gluconate [cytosol] + H+ [cytosol] | several | - | - | -
2-Hydroxyphenylacetate diffusion extracellular to periplasm | 2-Hydroxyphenylacetate [extracellular space] <=> 2-Hydroxyphenylacetate [periplasm] | several | - | - | -
2-Hydroxyphenylacetate transport in via proton symport reversible, periplasmatic | 2-Hydroxyphenylacetate [periplasm] + H+ [periplasm] <=> 2-Hydroxyphenylacetate [cytosol] + H+ [cytosol] | several | - | - | -
2-Oxobutanoate diffusion extracellular to periplasm | 2-Oxobutanoate [extracellular space] <=> 2-Oxobutanoate [periplasm] | several | - | - | -
2-Oxobutanoate transport via proton symport, reversible, periplasmatic | 2-Oxobutanoate [periplasm] + H+ [periplasm] <=> 2-Oxobutanoate [cytosol] + H+ [cytosol] | several | - | - | -
4-Aminobutanoate diffusion extracellular to periplasm | 4-Aminobutanoate [extracellular space] <=> 4-Aminobutanoate [periplasm] | several | - | - | -
4-aminobutyrate reversible transport in via proton symport, irreversible, periplasmatic | 4-Aminobutanoate [periplasm] + H+ [periplasm] => 4-Aminobutanoate [cytosol] + H+ [cytosol] | several | - | - | -
4-aminobutyrate/glutamate antiport, periplasmatic | 4-Aminobutanoate [cytosol] + L-glutamate [periplasm] <=> 4-Aminobutanoate [periplasm] + L-glutamate [cytosol] | several | - | - | -
4-Aminobenzoate diffusion extracellular to periplasm | 4-Aminobenzoate [extracellular space] <=> 4-Aminobenzoate [periplasm] | several | - | - | -
4-aminobenzoic acid transport via proton symport, periplasmatic | 4-Aminobenzoate [periplasm] + H+ [periplasm] => 4-Aminobenzoate [cytosol] + H+ [cytosol] | several | - | - | -
5-Methylthioadenosine diffusion extracellular to periplasm | 5-Methylthioadenosine [extracellular space] <=> 5-Methylthioadenosine [periplasm] | several | - | - | -
Transport of 5-S-Methyl-5-Thioadenosine, periplasmatic | 5-Methylthioadenosine [periplasm] <=> 5-Methylthioadenosine [cytosol] | several | - | - | -
5-Methyltetrahydrofolate diffusion extracellular to periplasm | 5-Methyltetrahydrofolate [extracellular space] <=> 5-Methyltetrahydrofolate [periplasm] | several | - | - | -
7-Dehydrochenodeoxycholate diffusion extracellular to periplasm | 7-Dehydrochenodeoxycholate [extracellular space] <=> 7-Dehydrochenodeoxycholate [periplasm] | several | - | - | -
3alpha,12alpha-Dihydroxy-7-oxo-5beta-cholanate diffusion extracellular to periplasm | 3alpha,12alpha-Dihydroxy-7-oxo-5beta-cholanate [extracellular space] <=> 3alpha,12alpha-Dihydroxy-7-oxo-5beta-cholanate [periplasm] | several | - | - | -
Bile acid transport, 7-Dehydrocholate, periplasmatic | 3alpha,12alpha-Dihydroxy-7-oxo-5beta-cholanate [periplasm] + H+ [periplasm] <=> 3alpha,12alpha-Dihydroxy-7-oxo-5beta-cholanate [cytosol] + H+ [cytosol] | several | - | - | -
acetoacetate diffusion extracellular to periplasm | Acetoacetate [extracellular space] <=> Acetoacetate [periplasm] | several | - | - | -
Acetoacetate Transport via Proton Symport, periplasmatic | Acetoacetate [periplasm] + H+ [periplasm] <=> Acetoacetate [cytosol] + H+ [cytosol] | several | - | - | -
acetaldehyde diffusion extracellular to periplasm | Acetaldehyde [extracellular space] <=> Acetaldehyde [periplasm] | several | - | - | -
Acetaldehyde Reversible Transport, periplasmatic | Acetaldehyde [periplasm] <=> Acetaldehyde [cytosol] | several | - | - | -
N-acetyl-D-glucosamine diffusion extracellular to periplasm | N-acetyl-D-glucosamine [extracellular space] <=> N-acetyl-D-glucosamine [periplasm] | several | - | - | -
N-Acetyl-D-glucosamine transport via PEP:Pyr PTS, periplasmatic | N-acetyl-D-glucosamine [periplasm] + Phosphoenolpyruvate [cytosol] => N-acetyl-D-glucosamine 6-phosphate(2-) [cytosol] + Pyruvate [cytosol] | several | - | - | -
acetate diffusion extracellular to periplasm | Acetate [extracellular space] <=> Acetate [periplasm] | several | - | - | -
acetate transporter, periplasmatic | Acetate [periplasm] <=> Acetate [cytosol] | several | - | - | -
Adenosine diffusion extracellular to periplasm | Adenosine [extracellular space] <=> Adenosine [periplasm] | several | - | - | -
Adenosine Transport Cnt3, periplasmatic | Adenosine [periplasm] + H+ [periplasm] <=> Adenosine [cytosol] + H+ [cytosol] | several | - | - | -
Adenosylcobalamin diffusion extracellular to periplasm | Adenosylcobalamin [extracellular space] <=> Adenosylcobalamin [periplasm] | several | - | - | -
Adenosylcobalamin transport via ABC system, periplasmatic | Adenosylcobalamin [periplasm] + ATP [cytosol] + H2O [cytosol] => Adenosylcobalamin [cytosol] + ADP [cytosol] + H+ [cytosol] + phosphate [cytosol] | several | - | - | -
Release of B12 by SIMPle Diffusion, periplasmatic | Adenosylcobalamin [cytosol] => Adenosylcobalamin [periplasm] | several | - | - | -
2-Oxoglutarate diffusion extracellular to periplasm | 2-Oxoglutarate [extracellular space] <=> 2-Oxoglutarate [periplasm] | several | - | - | -
2-oxoglutarate reversible transport via symport, periplasmatic | 2-Oxoglutarate [periplasm] + H+ [periplasm] <=> 2-Oxoglutarate [cytosol] + H+ [cytosol] | several | - | - | -
L-alanyl-L-aspartate diffusion extracellular to periplasm | L-alanyl-L-aspartate [extracellular space] <=> L-alanyl-L-aspartate [periplasm] | several | - | - | -
L-alanyl-L-aspartate transport via ABC system, periplasmatic | L-alanyl-L-aspartate [periplasm] + ATP [cytosol] + H2O [cytosol] => ADP [cytosol] + L-alanyl-L-aspartate [cytosol] + H+ [cytosol] + phosphate [cytosol] | several | - | - | -
L-alanyl-L-glutamine diffusion extracellular to periplasm | L-alanyl-L-glutamine [extracellular space] <=> L-alanyl-L-glutamine [periplasm] | several | - | - | -
L-alanyl-L-glutamine transport via ABC system, periplasmatic | L-alanyl-L-glutamine [periplasm] + ATP [cytosol] + H2O [cytosol] => ADP [cytosol] + L-alanyl-L-glutamine [cytosol] + H+ [cytosol] + phosphate [cytosol] | several | - | - | -
L-alanyl-L-glutamate diffusion extracellular to periplasm | L-alanyl-L-glutamate [extracellular space] <=> L-alanyl-L-glutamate [periplasm] | several | - | - | -
L-alanyl-L-glutamate transport via ABC system, periplasmatic | L-alanyl-L-glutamate [periplasm] + ATP [cytosol] + H2O [cytosol] => ADP [cytosol] + L-alanyl-L-glutamate [cytosol] + H+ [cytosol] + phosphate [cytosol] | several | - | - | -
L-alanylglycine diffusion extracellular to periplasm | L-alanylglycine [extracellular space] <=> L-alanylglycine [periplasm] | several | - | - | -
L-alanylglycine transport via ABC system, periplasmatic | L-alanylglycine [periplasm] + ATP [cytosol] + H2O [cytosol] => ADP [cytosol] + L-alanylglycine [cytosol] + H+ [cytosol] + phosphate [cytosol] | several | - | - | -
L-alanyl-L-histidine diffusion extracellular to periplasm | L-alanyl-L-histidine [extracellular space] <=> L-alanyl-L-histidine [periplasm] | several | - | - | -
L-alanyl-L-histidine transport via ABC system, periplasmatic | L-alanyl-L-histidine [periplasm] + ATP [cytosol] + H2O [cytosol] => ADP [cytosol] + L-alanyl-L-histidine [cytosol] + H+ [cytosol] + phosphate [cytosol] | several | - | - | -
L-alanyl-L-leucine diffusion extracellular to periplasm | L-alanyl-L-leucine [extracellular space] <=> L-alanyl-L-leucine [periplasm] | several | - | - | -
L-alanyl-L-leucine transport via ABC system, periplasmatic | L-alanyl-L-leucine [periplasm] + ATP [cytosol] + H2O [cytosol] => ADP [cytosol] + L-alanyl-L-leucine [cytosol] + H+ [cytosol] + phosphate [cytosol] | several | - | - | -
L-alanyl-L-threonine diffusion extracellular to periplasm | L-alanyl-L-threonine [extracellular space] <=> L-alanyl-L-threonine [periplasm] | several | - | - | -
L-alanyl-L-threonine transport via ABC system, periplasmatic | L-alanyl-L-threonine [periplasm] + ATP [cytosol] + H2O [cytosol] => ADP [cytosol] + L-alanyl-L-threonine [cytosol] + H+ [cytosol] + phosphate [cytosol] | several | - | - | -
D-alanine diffusion extracellular to periplasm | D-alanine [extracellular space] <=> D-alanine [periplasm] | several | - | - | -
D-alanine transport in via proton symport (periplasm) | D-alanine [periplasm] + H+ [periplasm] => D-alanine [cytosol] + H+ [cytosol] | several | - | - | -
L-alanine diffusion extracellular to periplasm | L-alanine [extracellular space] <=> L-alanine [periplasm] | several | - | - | -
L-Alanine Reversible Transport via Proton Symport, periplasmatic | L-alanine [periplasm] + H+ [periplasm] <=> L-alanine [cytosol] + H+ [cytosol] | several | - | - | -
Allantoin diffusion extracellular to periplasm | Allantoin [extracellular space] <=> Allantoin [periplasm] | several | - | - | -
Allatoin transport in via proton symport, periplasmatic | Allantoin [periplasm] + H+ [periplasm] <=> Allantoin [cytosol] + H+ [cytosol] | several | - | - | -
L-arabinose diffusion extracellular to periplasm | L-arabinose [extracellular space] <=> L-arabinose [periplasm] | several | - | - | -
L-arabinose transport via ABC system, periplasmatic | L-arabinose [periplasm] + ATP [cytosol] + H2O [cytosol] => ADP [cytosol] + L-arabinose [cytosol] + H+ [cytosol] + phosphate [cytosol] | several | 3.6.3.17 | - | -
Arbutin diffusion extracellular to periplasm | Arbutin [extracellular space] <=> Arbutin [periplasm] | several | - | - | -
arbutin transport via PEP:Pyr PTS, periplasmatic | Arbutin [periplasm] + Phosphoenolpyruvate [cytosol] => Arbutin 6-phosphate [cytosol] + Pyruvate [cytosol] | several | - | - | -
L-arginine diffusion extracellular to periplasm | L-arginine [extracellular space] <=> L-arginine [periplasm] | several | - | - | -
L-arginine transport via ABC system, periplasmatic | L-arginine [periplasm] + ATP [cytosol] + H2O [cytosol] => ADP [cytosol] + L-arginine [cytosol] + H+ [cytosol] + phosphate [cytosol] | several | 3.6.3.21 | - | -
Y+Lat2 Utilized Transport, periplasmatic | L-arginine [periplasm] + Ornithine [cytosol] <=> L-arginine [cytosol] + Ornithine [periplasm] | several | - | - | -
ornithine transport via ABC system, periplasmatic | ATP [cytosol] + H2O [cytosol] + Ornithine [periplasm] => ADP [cytosol] + H+ [cytosol] + Ornithine [cytosol] + phosphate [cytosol] | several | 3.6.3.21 | - | -
putrescine/ornithine antiporter, periplasmatic | Ornithine [cytosol] + Putrescine [periplasm] <=> Ornithine [periplasm] + Putrescine [cytosol] | several | - | - | -
Ornithine diffusion extracellular to periplasm | Ornithine [extracellular space] <=> Ornithine [periplasm] | several | - | - | -
putrescine excretion (cytosol to extracellular), periplasmatic | Putrescine [cytosol] => Putrescine [periplasm] | several | - | - | -
Putrescine-ABC transport, periplasmatic | ATP [cytosol] + H2O [cytosol] + Putrescine [periplasm] => ADP [cytosol] + H+ [cytosol] + phosphate [cytosol] + Putrescine [cytosol] | several | 3.6.3.31 | - | -
putrescine transport in via proton symport, periplasmatic | H+ [periplasm] + Putrescine [periplasm] => H+ [cytosol] + Putrescine [cytosol] | several | - | - | -
Putrescine diffusion extracellular to periplasm | Putrescine [extracellular space] <=> Putrescine [periplasm] | several | - | - | -
L-asparagine diffusion extracellular to periplasm | L-asparagine [extracellular space] <=> L-asparagine [periplasm] | several | - | - | -
L-asparagine reversible transport via proton symport, periplasmatic | L-asparagine [periplasm] + H+ [periplasm] <=> L-asparagine [cytosol] + H+ [cytosol] | several | - | - | -
arsenite diffusion extracellular to periplasm | arsenite [extracellular space] <=> arsenite [periplasm] | several | - | - | -
arsenite transport via diffusion, periplasmatic | arsenite [periplasm] <=> arsenite [cytosol] | several | - | - | -
arsenate diffusion extracellular to periplasm | arsenate [extracellular space] <=> arsenate [periplasm] | several | - | - | -
Arsenate transport via permease, periplasmatic | arsenate [periplasm] <=> arsenate [cytosol] | several | - | - | -
L-aspartate diffusion extracellular to periplasm | L-aspartate [extracellular space] <=> L-aspartate [periplasm] | several | - | - | -
L-aspartate transport via ABC system, periplasmatic | L-aspartate [periplasm] + ATP [cytosol] + H2O [cytosol] => ADP [cytosol] + L-aspartate [cytosol] + H+ [cytosol] + phosphate [cytosol] | several | 3.6.3.21 | - | -
Aspartate transport via proton symport (2 H) irreversible, periplasmatic | L-aspartate [periplasm] + 2 H+ [periplasm] => L-aspartate [cytosol] + 2 H+ [cytosol] | several | - | - | -
L-asparate transport via proton symport (3 H), periplasmatic | L-aspartate [periplasm] + 3 H+ [periplasm] => L-aspartate [cytosol] + 3 H+ [cytosol] | several | - | - | -
Biotin diffusion extracellular to periplasm | Biotin [extracellular space] <=> Biotin [periplasm] | several | - | - | -
Biotin uptake via permease (reversible), periplasmatic | Biotin [periplasm] <=> Biotin [cytosol] | several | - | - | -
butanesulfonate diffusion extracellular to periplasm | butanesulfonate [extracellular space] <=> butanesulfonate [periplasm] | several | - | - | -
butanesulfonate transport via ABC system, periplasmatic | ATP [cytosol] + butanesulfonate [periplasm] + H2O [cytosol] => ADP [cytosol] + butanesulfonate [cytosol] + H+ [cytosol] + phosphate [cytosol] | several | - | - | -
butyrate diffusion extracellular to periplasm | Butyrate [extracellular space] <=> Butyrate [periplasm] | several | - | - | -
Butyrate Transport via Proton Symport, Reversible, periplasmatic | Butyrate [periplasm] + H+ [periplasm] <=> Butyrate [cytosol] + H+ [cytosol] | several | - | - | -
Benzamide transport via proton symport, periplasm | Benzamide [periplasm] + H+ [periplasm] <=> Benzamide [cytosol] + H+ [cytosol] | several | - | - | -
beta-glucuronidase reaction product export Benzoate, periplasmatic | benzoate [cytosol] => benzoate [periplasm] | several | - | - | -
benzoate diffusion extracellular to periplasm | benzoate [extracellular space] <=> benzoate [periplasm] | several | - | - | -
chenodeoxycholate diffusion extracellular to periplasm | chenodeoxycholate [extracellular space] <=> chenodeoxycholate [periplasm] | several | - | - | -
Bile acid transport, chenodeoxycholate, periplasmatic | chenodeoxycholate [periplasm] + H+ [periplasm] <=> chenodeoxycholate [cytosol] + H+ [cytosol] | several | - | - | -
calcium(2+) diffusion extracellular to periplasm | calcium(2+) [extracellular space] <=> calcium(2+) [periplasm] | several | 3.6.3.8 | - | -
Calcium transport via proton antiport, irreversible, periplasmatic | calcium(2+) [periplasm] + H+ [cytosol] => calcium(2+) [cytosol] + H+ [periplasm] | several | - | - | -
Cob(I)alamin diffusion extracellular to periplasm | Cob(I)alamin [extracellular space] <=> Cob(I)alamin [periplasm] | several | - | - | -
Cob(1)alamin transport via ABC system, periplasmatic | ATP [cytosol] + Cob(I)alamin [periplasm] + H2O [cytosol] => ADP [cytosol] + Cob(I)alamin [cytosol] + H+ [cytosol] + phosphate [cytosol] | several | 3.6.3.33 | - | -
Cobalamin secretion, periplasmatic | Cob(I)alamin [cytosol] => Cob(I)alamin [periplasm] | several | - | - | -
Cob(II)alamin diffusion extracellular to periplasm | Cob(II)alamin [extracellular space] <=> Cob(II)alamin [periplasm] | several | - | - | -
Cob(II)alamin transport via ABC system, periplasmatic | ATP [cytosol] + Cob(II)alamin [periplasm] + H2O [cytosol] => ADP [cytosol] + Cob(II)alamin [cytosol] + H+ [cytosol] + phosphate [cytosol] | several | - | - | -
cadmium transport out via ABC system, periplasmatic | ATP [cytosol] + Cadmium [cytosol] + H2O [cytosol] => ADP [cytosol] + Cadmium [periplasm] + H+ [cytosol] + phosphate [cytosol] | several | - | - | -
Cadmium diffusion extracellular to periplasm | Cadmium [extracellular space] <=> Cadmium [periplasm] | several | - | - | -
L-cysteinylglycine diffusion extracellular to periplasm | L-cysteinylglycine [extracellular space] <=> L-cysteinylglycine [periplasm] | several | - | - | -
L-cysteinylglycine transport via ABC system, periplasmatic | ATP [cytosol] + L-cysteinylglycine [periplasm] + H2O [cytosol] => ADP [cytosol] + L-cysteinylglycine [cytosol] + H+ [cytosol] + phosphate [cytosol] | several | - | - | -
Cholate diffusion extracellular to periplasm | Cholate [extracellular space] <=> Cholate [periplasm] | several | - | - | -
Bile acid transport, cholate, periplasmatic | Cholate [periplasm] + H+ [periplasm] <=> Cholate [cytosol] + H+ [cytosol] | several | - | - | -
Choline diffusion extracellular to periplasm | Choline [extracellular space] <=> Choline [periplasm] | several | - | - | -
choline transport via proton symport, reversible, periplasmatic | Choline [periplasm] + H+ [periplasm] <=> Choline [cytosol] + H+ [cytosol] | several | - | - | -
Citrate diffusion extracellular to periplasm | Citrate [extracellular space] <=> Citrate [periplasm] | several | - | - | -
Citrate transport via succinate antiport, periplasmatic | Citrate [periplasm] + Succinate [cytosol] <=> Citrate [cytosol] + Succinate [periplasm] | several | - | - | -
succinate transport via proton symport (2 H), periplasmatic | 2 H+ [periplasm] + Succinate [periplasm] => 2 H+ [cytosol] + Succinate [cytosol] | several | - | - | -
Succintate transport via proton symport (3 H), periplasmatic | 3 H+ [periplasm] + Succinate [periplasm] => 3 H+ [cytosol] + Succinate [cytosol] | several | - | - | -
Succinate diffusion extracellular to periplasm | Succinate [extracellular space] <=> Succinate [periplasm] | several | - | - | -
iron (III) dicitrate transport via ABC system, periplasmatic | ATP [cytosol] + 2 Citrate [periplasm] + Fe3+ [periplasm] + H2O [cytosol] => ADP [cytosol] + 2 Citrate [cytosol] + Fe3+ [cytosol] + H+ [cytosol] + phosphate [cytosol] | several | - | - | -
Chloride diffusion extracellular to periplasm | Chloride [extracellular space] <=> Chloride [periplasm] | several | - | - | -
Major Facilitator(MFS) TCDB:2.A.1.14.6, periplasmatic | Chloride [periplasm] <=> Chloride [cytosol] | several | - | - | -
carbon dioxide diffusion extracellular to periplasm | CO2 [extracellular space] <=> CO2 [periplasm] | several | - | - | -
CO2 Transporter via Diffusion, periplasmatic | CO2 [periplasm] <=> CO2 [cytosol] | several | - | - | -
Co2+ diffusion extracellular to periplasm | Co2+ [extracellular space] <=> Co2+ [periplasm] | several | - | - | -
cobalt transport in/out via permease (no H+), periplasmatic | Co2+ [cytosol] <=> Co2+ [periplasm] | several | - | - | -
L-Carnitine diffusion extracellular to periplasm | L-Carnitine [extracellular space] <=> L-Carnitine [periplasm] | several | - | - | -
Carnitine/butyrobetaine antiporter, periplasmatic | L-Carnitine [periplasm] + gamma-butyrobetaine [cytosol] <=> L-Carnitine [cytosol] + gamma-butyrobetaine [periplasm] | several | - | - | -
gamma-butyrobetaine diffusion extracellular to periplasm | gamma-butyrobetaine [extracellular space] <=> gamma-butyrobetaine [periplasm] | several | - | - | -
cytosine diffusion extracellular to periplasm | cytosine [extracellular space] <=> cytosine [periplasm] | several | - | - | -
cytosine transport in via proton symport, periplasmatic | cytosine [periplasm] + H+ [periplasm] => cytosine [cytosol] + H+ [cytosol] | several | - | - | -
crotonobetaine diffusion extracellular to periplasm | crotonobetaine [extracellular space] <=> crotonobetaine [periplasm] | several | - | - | -
Crotonobetaine transport, periplasmatic | crotonobetaine [cytosol] => crotonobetaine [periplasm] | several | - | - | -
Cu2+ diffusion extracellular to periplasm | Cu2+ [extracellular space] <=> Cu2+ [periplasm] | several | - | - | -
Copper transport via ABC system, periplasmatic | ATP [cytosol] + Cu2+ [periplasm] + H2O [cytosol] => ADP [cytosol] + Cu2+ [cytosol] + H+ [cytosol] + phosphate [cytosol] | several | - | - | -
Copper export via ATPase, periplasmatic | ATP [cytosol] + Cu2+ [cytosol] + H2O [cytosol] => ADP [cytosol] + Cu2+ [periplasm] + H+ [cytosol] + phosphate [cytosol] | several | - | - | -
Cyanate diffusion extracellular to periplasm | Cyanate [extracellular space] <=> Cyanate [periplasm] | several | - | - | -
Cyanate transport via proton symport, periplasmatic | Cyanate [periplasm] + H+ [periplasm] => Cyanate [cytosol] + H+ [cytosol] | several | - | - | -
Cytidine diffusion extracellular to periplasm | Cytidine [extracellular space] <=> Cytidine [periplasm] | several | - | - | -
cytidine transport in via proton symport, periplasmatic | Cytidine [periplasm] + H+ [periplasm] => Cytidine [cytosol] + H+ [cytosol] | several | - | - | -
Cytidine Transport in via Sodium Symport, periplasmatic | Cytidine [periplasm] + Sodium [periplasm] => Cytidine [cytosol] + Sodium [cytosol] | several | - | - | -
2-deoxyadenosine diffusion extracellular to periplasm | 2-deoxyadenosine [extracellular space] <=> 2-deoxyadenosine [periplasm] | several | - | - | -
deoxyadenosine transport in via proton symport reversible, periplasmatic | 2-deoxyadenosine [periplasm] + H+ [periplasm] <=> 2-deoxyadenosine [cytosol] + H+ [cytosol] | several | - | - | -
Deoxycytidine diffusion extracellular to periplasm | Deoxycytidine [extracellular space] <=> Deoxycytidine [periplasm] | several | - | - | -
deoxycytidine transport in via proton symport reversible, periplasmatic | Deoxycytidine [periplasm] + H+ [periplasm] <=> Deoxycytidine [cytosol] + H+ [cytosol] | several | - | - | -
Deoxyguanosine diffusion extracellular to periplasm | Deoxyguanosine [extracellular space] <=> Deoxyguanosine [periplasm] | several | - | - | -
deoxyguanosine transport in via proton symport, periplasmatic | Deoxyguanosine [periplasm] + H+ [periplasm] => Deoxyguanosine [cytosol] + H+ [cytosol] | several | - | - | -
2,3-dihydroxicinnamic acid diffusion extracellular to periplasm | 2,3-dihydroxicinnamic acid [extracellular space] <=> 2,3-dihydroxicinnamic acid [periplasm] | several | - | - | -
2,3-dihydroxicinnamic acid transport in via proton symport reversible, periplasmatic | 2,3-dihydroxicinnamic acid [periplasm] + H+ [periplasm] <=> 2,3-dihydroxicinnamic acid [cytosol] + H+ [cytosol] | several | - | - | -
3-(2,3-Dihydroxyphenyl)propanoate diffusion extracellular to periplasm | 3-(2,3-Dihydroxyphenyl)propanoate [extracellular space] <=> 3-(2,3-Dihydroxyphenyl)propanoate [periplasm] | several | - | - | -
3-(2,3-Dihydroxyphenyl)propanoate transport in via proton symport reversible, periplasmatic | 3-(2,3-Dihydroxyphenyl)propanoate [periplasm] + H+ [periplasm] <=> 3-(2,3-Dihydroxyphenyl)propanoate [cytosol] + H+ [cytosol] | several | - | - | -
Deoxyinosine diffusion extracellular to periplasm | Deoxyinosine [extracellular space] <=> Deoxyinosine [periplasm] | several | - | - | -
deoxyinosine transport in via proton symport, periplasmatic | Deoxyinosine [periplasm] + H+ [periplasm] => Deoxyinosine [cytosol] + H+ [cytosol] | several | - | - | -
Dimethylamine diffusion extracellular to periplasm | Dimethylamine [extracellular space] <=> Dimethylamine [periplasm] | several | - | - | -
Dimethylamine transport via proton symport, reversible, periplasmatic | Dimethylamine [periplasm] + H+ [periplasm] <=> Dimethylamine [cytosol] + H+ [cytosol] | several | - | - | -
2-deoxy-D-ribose diffusion extracellular to periplasm | 2-deoxy-D-ribose [extracellular space] <=> 2-deoxy-D-ribose [periplasm] | several | - | - | -
Deoxyribose transport via ABC system, periplasmatic | ATP [cytosol] + 2-deoxy-D-ribose [periplasm] + H2O [cytosol] => ADP [cytosol] + 2-deoxy-D-ribose [cytosol] + H+ [cytosol] + phosphate [cytosol] | several | - | - | -
Deoxyuridine diffusion extracellular to periplasm | Deoxyuridine [extracellular space] <=> Deoxyuridine [periplasm] | several | - | - | -
deoxyuridine transport in via proton symport, periplasmatic | Deoxyuridine [periplasm] + H+ [periplasm] => Deoxyuridine [cytosol] + H+ [cytosol] | several | - | - | -
etha[c] diffusion extracellular to periplasm | Ethanolamine [extracellular space] <=> Ethanolamine [periplasm] | several | - | - | -
Ethanolamine transport in via proton symport, periplasmatic | Ethanolamine [periplasm] + H+ [periplasm] => Ethanolamine [cytosol] + H+ [cytosol] | several | - | - | -
ethanesulfonate diffusion extracellular to periplasm | ethanesulfonate [extracellular space] <=> ethanesulfonate [periplasm] | several | - | - | -
ethanesulfonate transport via ABC system, periplasmatic | ATP [cytosol] + ethanesulfonate [periplasm] + H2O [cytosol] => ADP [cytosol] + ethanesulfonate [cytosol] + H+ [cytosol] + phosphate [cytosol] | several | - | - | -
ethanol diffusion extracellular to periplasm | Ethanol [extracellular space] <=> Ethanol [periplasm] | several | - | - | -
ethanol reversible transport via proton symport, periplasmatic | Ethanol [periplasm] + H+ [periplasm] <=> Ethanol [cytosol] + H+ [cytosol] | several | - | - | -
formaldehyde diffusion extracellular to periplasm | formaldehyde [extracellular space] <=> formaldehyde [periplasm] | several | - | - | -
Free Diffusion, periplasmatic | formaldehyde [periplasm] <=> formaldehyde [cytosol] | several | - | - | -
Fe2+ diffusion extracellular to periplasm | Fe2+ [extracellular space] <=> Fe2+ [periplasm] | several | - | - | -
iron (II) transport via ABC system, periplasmatic | ATP [cytosol] + Fe2+ [periplasm] + H2O [cytosol] => ADP [cytosol] + Fe2+ [cytosol] + H+ [cytosol] + phosphate [cytosol] | several | - | - | -
Fe3+ diffusion extracellular to periplasm | Fe3+ [extracellular space] <=> Fe3+ [periplasm] | several | - | - | -
iron (III) transport via ABC system, periplasmatic | ATP [cytosol] + Fe3+ [periplasm] + H2O [cytosol] => ADP [cytosol] + Fe3+ [cytosol] + H+ [cytosol] + phosphate [cytosol] | several | 3.6.3.30 | - | -
iron III transport, periplasmatic | Fe3+ [periplasm] => Fe3+ [cytosol] | several | - | - | -
Ferrichrome diffusion extracellular to periplasm | Ferrichrome [extracellular space] <=> Ferrichrome [periplasm] | several | - | - | -
Ferrichrome transport via ABC module, periplasmatic | ATP [cytosol] + Ferrichrome [periplasm] + H2O [cytosol] => ADP [cytosol] + Ferrichrome [cytosol] + H+ [cytosol] + phosphate [cytosol] | several | 3.6.3.34 | - | -
Folate secretion, periplasmatic | Folate [cytosol] => Folate [periplasm] | several | - | - | -
Folate diffusion extracellular to periplasm | Folate [extracellular space] <=> Folate [periplasm] | several | - | - | -
Formate diffusion extracellular to periplasm | Formate [extracellular space] <=> Formate [periplasm] | several | - | - | -
formate transport in via proton symport, periplasmatic | Formate [periplasm] + H+ [periplasm] <=> Formate [cytosol] + H+ [cytosol] | several | - | - | -
D-Fructuronate diffusion extracellular to periplasm | D-Fructuronate [extracellular space] <=> D-Fructuronate [periplasm] | several | - | - | -
D-fructuronate transport via proton symport, reversible, periplasmatic | D-Fructuronate [periplasm] + H+ [periplasm] <=> D-Fructuronate [cytosol] + H+ [cytosol] | several | - | - | -
D-Fructose diffusion extracellular to periplasm | D-Fructose [extracellular space] <=> D-Fructose [periplasm] | several | - | - | -
D-fructose transport via PEP:Pyr PTS, periplasmatic | D-Fructose [periplasm] + Phosphoenolpyruvate [cytosol] => D-Fructose 1-phosphate [cytosol] + Pyruvate [cytosol] | several | - | - | -
L-Fucose 1-phosphate diffusion extracellular to periplasm | L-Fucose 1-phosphate [extracellular space] <=> L-Fucose 1-phosphate [periplasm] | several | - | - | -
Fucose 1-phosphate transport via phosphate antiport, periplasmatic | L-Fucose 1-phosphate [periplasm] + 2 phosphate [cytosol] <=> L-Fucose 1-phosphate [cytosol] + 2 phosphate [periplasm] | several | - | - | -
Fumarate diffusion extracellular to periplasm | Fumarate [extracellular space] <=> Fumarate [periplasm] | several | - | - | -
Fumarate transport via proton symport (2 H), periplasmatic | Fumarate [periplasm] + 2 H+ [periplasm] => Fumarate [cytosol] + 2 H+ [cytosol] | several | - | - | -
Fumarate transport via diffusion, periplasmatic | Fumarate [cytosol] <=> Fumarate [periplasm] | several | - | - | -
fumarate irreversible transport via symport, periplasmatic | Fumarate [periplasm] + H+ [periplasm] => Fumarate [cytosol] + H+ [cytosol] | several | - | - | -
D-Glucose 6-phosphate diffusion extracellular to periplasm | D-Glucose 6-phosphate [extracellular space] <=> D-Glucose 6-phosphate [periplasm] | several | - | - | -
Glucose-6-phosphate transport via phosphate antiport, periplasmatic | D-Glucose 6-phosphate [periplasm] + 2 phosphate [cytosol] => D-Glucose 6-phosphate [cytosol] + 2 phosphate [periplasm] | several | - | - | -
D-Galactonate diffusion extracellular to periplasm | D-Galactonate [extracellular space] <=> D-Galactonate [periplasm] | several | - | - | -
D-galactonate transport via proton symport, reversible, periplasmatic | D-Galactonate [periplasm] + H+ [periplasm] <=> D-Galactonate [cytosol] + H+ [cytosol] | several | - | - | -
D-Galactarate diffusion extracellular to periplasm | D-Galactarate [extracellular space] <=> D-Galactarate [periplasm] | several | - | - | -
galactarate transport in via proton symport, periplasmatic | D-Galactarate [periplasm] + H+ [periplasm] <=> D-Galactarate [cytosol] + H+ [cytosol] | several | - | - | -
galactitol diffusion extracellular to periplasm | galactitol [extracellular space] <=> galactitol [periplasm] | several | - | - | -
Galactitol transport via PEP:Pyr PTS, periplasmatic | galactitol [periplasm] + Phosphoenolpyruvate [cytosol] => Galactitol 1-phosphate [cytosol] + Pyruvate [cytosol] | several | - | - | -
galacturonate transport in via proton symport, periplasmatic | D-Galacturonate [cytosol] + H+ [cytosol] <=> D-Galacturonate [periplasm] + H+ [periplasm] | several | - | - | -
D-Galacturonate diffusion extracellular to periplasm | D-Galacturonate [extracellular space] <=> D-Galacturonate [periplasm] | several | - | - | -
D-Galactose diffusion extracellular to periplasm | D-Galactose [extracellular space] <=> D-Galactose [periplasm] | several | - | - | -
D-galactose transport via ABC system, periplasmatic | ATP [cytosol] + D-Galactose [periplasm] + H2O [cytosol] => ADP [cytosol] + D-Galactose [cytosol] + H+ [cytosol] + phosphate [cytosol] | several | 3.6.3.17 | - | -
D-Galactose Transport via Proton Symport, periplasmatic | D-Galactose [periplasm] + 2 H+ [periplasm] <=> D-Galactose [cytosol] + 2 H+ [cytosol] | several | - | - | -
D-Glucosamine diffusion extracellular to periplasm | D-Glucosamine [extracellular space] <=> D-Glucosamine [periplasm] | several | - | - | -
D-glucosamine transport via PEP:Pyr PTS, periplasmatic | D-Glucosamine [periplasm] + Phosphoenolpyruvate [cytosol] => D-Glucosamine 6-phosphate [cytosol] + Pyruvate [cytosol] | several | - | - | -
gamma-butyrobetaine transport, periplasmatic | gamma-butyrobetaine [cytosol] => gamma-butyrobetaine [periplasm] | several | - | - | -
D-gluconate diffusion extracellular to periplasm | D-gluconate [extracellular space] <=> D-gluconate [periplasm] | several | - | - | -
D-gluconate transport via proton symport, reversible, periplasmatic | D-gluconate [periplasm] + H+ [periplasm] <=> D-gluconate [cytosol] + H+ [cytosol] | several | - | - | -
D-glucarate(2-) diffusion extracellular to periplasm | D-glucarate(2-) [extracellular space] <=> D-glucarate(2-) [periplasm] | several | - | - | -
glucarate transport in via proton symport, periplasmatic | D-glucarate(2-) [periplasm] + H+ [periplasm] <=> D-glucarate(2-) [cytosol] + H+ [cytosol] | several | - | - | -
D-glucuronate diffusion extracellular to periplasm | D-glucuronate [extracellular space] <=> D-glucuronate [periplasm] | several | - | - | -
glucuronate transport in via proton symport, periplasmatic | D-glucuronate [periplasm] + H+ [periplasm] <=> D-glucuronate [cytosol] + H+ [cytosol] | several | - | - | -
D-glucose diffusion extracellular to periplasm | D-glucose [extracellular space] <=> D-glucose [periplasm] | several | - | - | -
D-glucose transport via ABC system, periplasmatic | ATP [cytosol] + D-glucose [periplasm] + H2O [cytosol] => ADP [cytosol] + D-glucose [cytosol] + H+ [cytosol] + phosphate [cytosol] | several | 3.6.3.17 | - | -
D-glucose transport via PEP:Pyr PTS, periplasmatic | D-glucose [periplasm] + Phosphoenolpyruvate [cytosol] => D-Glucose 6-phosphate [cytosol] + Pyruvate [cytosol] | several | - | - | -
L-glutamine diffusion extracellular to periplasm | L-glutamine [extracellular space] <=> L-glutamine [periplasm] | several | - | - | -
L-glutamine transport via ABC system, periplasmatic | ATP [cytosol] + L-glutamine [periplasm] + H2O [cytosol] => ADP [cytosol] + L-glutamine [cytosol] + H+ [cytosol] + phosphate [cytosol] | several | 3.6.3.21 | - | -
L-glutamine reversible transport via proton symport, periplasmatic | L-glutamine [periplasm] + H+ [periplasm] <=> L-glutamine [cytosol] + H+ [cytosol] | several | - | - | -
L-glutamate diffusion extracellular to periplasm | L-glutamate [extracellular space] <=> L-glutamate [periplasm] | several | - | - | -
L-glutamate transport via ABC system, periplasmatic | ATP [cytosol] + L-glutamate [periplasm] + H2O [cytosol] => ADP [cytosol] + L-glutamate [cytosol] + H+ [cytosol] + phosphate [cytosol] | several | 3.6.3.21 | - | -
L-glutamate transport in via proton symport, periplasmatic | L-glutamate [periplasm] + H+ [periplasm] => L-glutamate [cytosol] + H+ [cytosol] | several | - | - | -
Major Facilitator (Mfs) Tcdb:2.A.18.6.3, periplasmatic | L-glutamate [periplasm] + Sodium [periplasm] => L-glutamate [cytosol] + Sodium [cytosol] | several | - | - | -
Glycyl-L-asparagine diffusion extracellular to periplasm | Glycyl-L-asparagine [extracellular space] <=> Glycyl-L-asparagine [periplasm] | several | - | - | -
Glycyl-L-asparagine transport via ABC system, periplasmatic | ATP [cytosol] + Glycyl-L-asparagine [periplasm] + H2O [cytosol] => ADP [cytosol] + Glycyl-L-asparagine [cytosol] + H+ [cytosol] + phosphate [cytosol] | several | - | - | -
Glycyl-L-aspartate diffusion extracellular to periplasm | Glycyl-L-aspartate [extracellular space] <=> Glycyl-L-aspartate [periplasm] | several | - | - | -
Glycyl-L-aspartate transport via ABC system, periplasmatic | ATP [cytosol] + Glycyl-L-aspartate [periplasm] + H2O [cytosol] => ADP [cytosol] + Glycyl-L-aspartate [cytosol] + H+ [cytosol] + phosphate [cytosol] | several | - | - | -
glycine betaine diffusion extracellular to periplasm | glycine betaine [extracellular space] <=> glycine betaine [periplasm] | several | - | - | -
Glycine betaine transport via ABC system, periplasmatic | ATP [cytosol] + glycine betaine [periplasm] + H2O [cytosol] => ADP [cytosol] + glycine betaine [cytosol] + H+ [cytosol] + phosphate [cytosol] | several | - | - | -
Glycine betaine transport via proton symport, reversible, periplasmatic | glycine betaine [periplasm] + H+ [periplasm] <=> glycine betaine [cytosol] + H+ [cytosol] | several | - | - | -
Glycerol 3-phosphate diffusion extracellular to periplasm | Glycerol 3-phosphate [extracellular space] <=> Glycerol 3-phosphate [periplasm] | several | - | - | -
sn-Glycerol 3-phosphate transport via ABC system, periplasmatic | ATP [cytosol] + Glycerol 3-phosphate [periplasm] + H2O [cytosol] => ADP [cytosol] + Glycerol 3-phosphate [cytosol] + H+ [cytosol] + phosphate [cytosol] | several | 3.6.3.20 | - | -
glycerol-3-phosphate transport in via proton symport irreversible, periplasmatic | Glycerol 3-phosphate [periplasm] + H+ [periplasm] => Glycerol 3-phosphate [cytosol] + H+ [cytosol] | several | - | - | -
glycolate diffusion extracellular to periplasm | glycolate [extracellular space] <=> glycolate [periplasm] | several | - | - | -
glycolate transport via proton symport, reversible, periplasmatic | glycolate [periplasm] + H+ [periplasm] <=> glycolate [cytosol] + H+ [cytosol] | several | - | - | -
Gly-Cys diffusion extracellular to periplasm | Gly-Cys [extracellular space] <=> Gly-Cys [periplasm] | several | - | - | -